Pathway: O-Antigen nucleotide sugar biosynthesis - Paenibacillus sp. FSL R5-0345
KEGG pathway paef00541
Organism: Paenibacillus sp. FSL R5-0345 (Prokaryotes > Bacteria > Bacilli > Paenibacillus)
Derived from the reference map by orthology, which does not show that the pathway is active here.
Class: Metabolism > Glycan biosynthesis and metabolism

## dTDP-L-Rha biosynthesis, Glc-1P => dTDP-L-Rha (module M00793, complete in this genome)
(1) D-Glucose 1-phosphate => dTDP-glucose. dTTP + D-Glucose 1-phosphate <=> Diphosphate + dTDP-glucose (R02328, EC 2.7.7.24). Catalysed by glucose-1-phosphate thymidylyltransferase: R50345_25440, R50345_28235.
(2) dTDP-glucose => dTDP-4-oxo-6-deoxy-D-glucose. dTDP-glucose <=> dTDP-4-oxo-6-deoxy-D-glucose + H2O (R06513, EC 4.2.1.46). Catalysed by dTDP-glucose 4,6-dehydratase: R50345_24370, R50345_28175.
(3) dTDP-4-oxo-6-deoxy-D-glucose <=> dTDP-4-dehydro-beta-L-rhamnose (R06514, EC 5.1.3.13). Catalysed by dTDP-4-dehydrorhamnose 3,5-epimerase: R50345_28240.
(4) dTDP-4-dehydro-beta-L-rhamnose => dTDP-L-rhamnose. dTDP-L-rhamnose + NADP+ <=> dTDP-4-dehydro-beta-L-rhamnose + NADPH + H+ (R02777, EC 1.1.1.133). Catalysed by dTDP-4-dehydrorhamnose reductase: R50345_25350, R50345_28170.

## Further reactions
  UDP-N-acetyl-alpha-D-glucosamine => UDP-2-acetamido-2,6-dideoxy-beta-L-arabino-hexos-4-ulose. UDP-N-acetyl-alpha-D-glucosamine <=> UDP-2-acetamido-2,6-dideoxy-beta-L-arabino-hexos-4-ulose + H2O (R09697, EC 4.2.1.115). Catalysed by UDP-N-acetylglucosamine 4,6-dehydratase: R50345_25355, R50345_30120.
  UDP-glucose => UDP-glucuronate. UDP-glucose + H2O + 2 NAD+ <=> UDP-glucuronate + 2 NADH + 2 H+ (R00286, EC 1.1.1.22). Catalysed by UDPglucose 6-dehydrogenase: R50345_04590.
  UDP-N-acetyl-2-amino-2-deoxy-D-glucuronate => UDP-2-acetamido-2-deoxy-alpha-D-ribo-hex-3-uluronate. UDP-N-acetyl-2-amino-2-deoxy-D-glucuronate + NAD+ <=> UDP-2-acetamido-2-deoxy-alpha-D-ribo-hex-3-uluronate + NADH + H+ (R10140, EC 1.1.1.335). Catalysed by UDP-N-acetyl-2-amino-2-deoxyglucuronate dehydrogenase: R50345_14270.
  UDP-N-acetyl-alpha-D-glucosamine <=> UDP-N-acetyl-D-mannosamine (R00420, EC 5.1.3.14). Catalysed by UDP-N-acetylglucosamine 2-epimerase (non-hydrolysing): R50345_25360, R50345_28815.
  D-Mannose 1-phosphate <=> GDP-mannose. GTP + D-Mannose 1-phosphate <=> Diphosphate + GDP-mannose (R00885, EC 2.7.7.13). Catalysed by mannose-1-phosphate guanylyltransferase: R50345_04595, R50345_01545.
  D-Glucose 1-phosphate <=> UDP-glucose. UTP + D-Glucose 1-phosphate <=> Diphosphate + UDP-glucose (R00289, EC 2.7.7.9). Catalysed by UTP--glucose-1-phosphate uridylyltransferase: R50345_04535, R50345_02800, R50345_28250.
  N-Acetyl-alpha-D-glucosamine 1-phosphate => UDP-N-acetyl-alpha-D-glucosamine. UTP + N-Acetyl-alpha-D-glucosamine 1-phosphate <=> Diphosphate + UDP-N-acetyl-alpha-D-glucosamine (R00416, EC 2.7.7.23). Catalysed by bifunctional UDP-N-acetylglucosamine pyrophosphorylase / glucosamine-1-phosphate N-acetyltransferase: glmU (R50345_00250).

## Other genes on the map
  R50345_08180: UDP-glucose 4-epimerase [K01784; EC 5.1.3.2]
  R50345_17740: UDP-glucose 4-epimerase [K01784; EC 5.1.3.2]
  R50345_06690: mannose-6-phosphate isomerase [K01809; EC 5.3.1.8]
  R50345_22600: mannose-6-phosphate isomerase [K01809; EC 5.3.1.8]

## Modules complete in this genome
  dTDP-L-Rha biosynthesis, Glc-1P => dTDP-L-Rha (M00793)
